One subsystem of Generated by homology with MetaCyc database (JunGeng/Microbiota-D3), a genome-scale metabolic model of Streptococcus equinus: 3 reactions and 3 genes.

1. isopentenyl-diphosphate Delta-isomerase;isopentenyl-diphosphate delta-isomerase;isopentenyl diphosphate isomerase;isopentenyl pyrophosphate isomerase;IPP isomerase, EC 5.3.3.2
   isopentenyl diphosphate <-> dimethylallyl diphosphate  (system)
   Genes: WP_045797843.1

2. 1-deoxy-D-xylulose-5-phosphate synthase;1-deoxy-D-xylulose 5-phosphate synthase;1-deoxyxylulose-5-phosphate synthase, EC 2.2.1.7
   D-glyceraldehyde 3-phosphate + H+ + pyruvate -> CO2 + 1-deoxy-D-xylulose 5-phosphate  (system)
   Genes: WP_045797817.1

3. 4-(cytidine 5'-diphospho)-2-C-methyl-D-erythritol kinase;4-diphosphocytidyl-2-C-methyl-D-erythritol kinase, EC 2.7.1.148
   4-(cytidine 5'-diphospho)-2-C-methyl-D-erythritol + ATP -> 2-phospho-4-(cytidine 5'-diphospho)-2-C-methyl-D-erythritol + ADP + H+  (system)
   Genes: WP_045798334.1

Subsystem: methylerythritol phosphate pathway II